De Novo Triacylglycerol Biosynthesis TG(15:0/18:1(11Z)/24:1(15Z)) (SMP0073617, PW074633)

Organism: Bos taurus
Category: Metabolic

Description
A triglyceride (TG, triacylglycerol, TAG, or triacylglyceride) is an ester derived from glycerol and three fatty acids. Triglycerides are the main constituents of body fat in humans and other animals, as well as vegetable fat. They are also present in the blood to enable the bidirectional transference of adipose fat and blood glucose from the liver, and are a major component of human skin oils (Wikipedia). De novo biosynthesis of triglycerides is also known as the phosphatidic acid pathway, and it is mainly associated with the liver and adipose tissue. All membrane-localized enzymes are coloured dark green in the image. First, dihydroxyacetone phosphate (or glycerone phosphate) from glycolysis is used by the cytosolic enzyme glycerol-3-phosphate dehydrogenase [NAD(+)] to synthesize sn-glycerol 3-phosphate. Second, the mitochondrial outer membrane enzyme glycerol-3-phosphate acyltransferase esterifies an acyl-group to the sn-1 position of sn-glycerol 3-phosphate to form 1-acyl-sn-glycerol 3-phosphate (lysophosphatidic acid or LPA). The next three steps are localized to the endoplasmic reticulum membrane. The enzyme 1-acyl-sn-glycerol-3-phosphate acyltransferase converts LPA into phosphatidic acid (1,2-diacyl-sn-glycerol 3-phosphate) by esterifying an acyl-group to the sn-2 position of the glycerol backbone. Next, magnesium-dependent phosphatidate phosphatase catalyzes the conversion of phosphatidic acid into diacylglycerol. Last, the enzyme diacylglycerol O-acyltransferase synthesizes triacylglycerol from diacylglycerol and a fatty acyl-CoA.

Steps
1. NADH + Dihydroxyacetone phosphate + Hydrogen Ion => NAD + Glycerol 3-phosphate; enzyme: Glycerol-3-phosphate dehydrogenase [NAD(+)], cytoplasmic (GPD1)
2. Pentadecanoyl-CoA + Glycerol 3-phosphate => Coenzyme A + LPA(15:0/0:0); enzyme: Dihydroxyacetone phosphate acyltransferase (GNPAT)
3. Transport: LPA(15:0/0:0) [Mitochondrial Outer Membrane] => LPA(15:0/0:0) [Endoplasmic Reticulum Membrane]
4. LPA(15:0/0:0) + cis-Vaccenoyl-CoA => Coenzyme A + PA(15:0/18:1(11Z)); enzyme: 1-acyl-sn-glycerol-3-phosphate acyltransferase alpha (AGPAT1)
5. Water + PA(15:0/18:1(11Z)) => DG(15:0/18:1(11Z)/0:0) + Phosphate; enzyme: Lipin 1 (LPIN1)
6. DG(15:0/18:1(11Z)/0:0) + Nervonoyl-CoA => Coenzyme A + TG(15:0/18:1(11Z)/24:1(15Z)); enzyme: Diacylglycerol O-acyltransferase 1 (DGAT1)

Linked pathways
Glycolysis via Dihydroxyacetone phosphate

Proteins
Glycerol-3-phosphate dehydrogenase [NAD(+)], cytoplasmic (GPD1, Q5EA88); Dihydroxyacetone phosphate acyltransferase (GNPAT, A4IF87); Lipin 1 (LPIN1, E1BPE8); Diacylglycerol O-acyltransferase 1 (DGAT1, Q8MK44); 1-acyl-sn-glycerol-3-phosphate acyltransferase alpha (AGPAT1, Q95JH2)

Metabolites
Coenzyme A; DG(15:0/18:1(11Z)/0:0); Dihydroxyacetone phosphate; Glycerol 3-phosphate; Hydrogen Ion; LPA(15:0/0:0); NAD; NADH; Nervonoyl-CoA; PA(15:0/18:1(11Z)); Pentadecanoyl-CoA; Phosphate; TG(15:0/18:1(11Z)/24:1(15Z)); Water; cis-Vaccenoyl-CoA